One subsystem of blankName (QuantitativeBiology/ai-hackathon-humangem), a genome-scale metabolic model of Homo sapiens: 4157 reactions and 563 genes (part 10 of 21).

- chenodiol [cytosol] <=> chenodiol [endoplasmic reticulum]. MAR01854, no gene assigned. PMID 15975683. MetaNetX MNXR105415.
- 2 ATP [peroxisome] + 2 H2O [peroxisome] + taurocholate [peroxisome] => 2 ADP [peroxisome] + 2 H+ [peroxisome] + 2 Pi [peroxisome] + taurocholate [extracellular]. MAR01857, no gene assigned. PMID 12663868, 14716480, 15209530, 15297262, 1599411, 17416343, 9068608. MetaNetX MNXR104744.
- Na+ [extracellular] + taurocholate [extracellular] => Na+ [cytosol] + taurocholate [cytosol]. MAR01855, encoded by SLC10A1. PMID 6469982.
- ATP [cytosol] + H2O [cytosol] + taurocholate [extracellular] => ADP [cytosol] + H+ [cytosol] + Pi [cytosol] + taurocholate [cytosol]. Bile Acid Transport by ABCa8, encoded by ABCA8. Rhea 65965, 65964.
- 2 ATP [peroxisome] + 2 H2O [peroxisome] + taurochenodeoxycholate [peroxisome] => 2 ADP [peroxisome] + 2 H+ [peroxisome] + 2 Pi [peroxisome] + taurochenodeoxycholate [extracellular]. MAR01861, no gene assigned. PMID 15297262, 17416343. MetaNetX MNXR105431.
- taurochenodeoxycholate [extracellular] <=> taurochenodeoxycholate [cytosol]. Bile Acid Intracellular Transport (EC 4.2.1.17), no gene assigned. MetaNetX MNXR104750.
- taurochenodeoxycholate [peroxisome] <=> taurochenodeoxycholate [cytosol]. Bile Acid Intracellular Transport, no gene assigned. MetaNetX MNXR104750.
- NADH [mitochondria] + NADP+ [mitochondria] + H+ [inner mitochondria] => H+ [mitochondria] + NAD+ [mitochondria] + NADPH [mitochondria]. NADPH:NAD+ oxidoreductase (EC 1.6.1.1, 1.6.1.2), encoded by NNT. PMID 10216162, 12223207. Rhea 47994, 47992; KEGG R00112; MetaNetX MNXR101898, MNXR104804.
- H+ [cytosol] + quinidine [extracellular] => H+ [extracellular] + quinidine [cytosol]. MAR09585, encoded by SLC67A1.
- Mg2+ [extracellular] => Mg2+ [cytosol]. MAR09586, encoded by SLC41A1 or SLC41A2.
- Cu2+ [extracellular] => Cu2+ [cytosol]. MAR09587, encoded by SLC31A1.
- 1-acylglycerol-chylomicron pool [extracellular] => 1-acylglycerol-chylomicron pool [cytosol]. MAR00004, no gene assigned.
- NEFA blood pool in => 0.0048 (10Z)-heptadecenoic acid + 0.0016 (11Z,14Z)-eicosadienoic acid + 0.0016 (11Z,14Z,17Z)-eicosatrienoic acid + 0.0001 (13Z)-eicosenoic acid + 0.0001 (13Z)-octadecenoic acid + 0.0001 (13Z,16Z)-docosadienoic acid + 0.0001 (4Z,7Z,10Z,13Z,16Z)-DPA + 0.0001 (6Z,9Z)-octadecadienoic acid + 0.0001 (6Z,9Z,12Z,15Z,18Z)-TPA + 0.0001 (6Z,9Z,12Z,15Z,18Z,21Z)-THA + 0.0001 (7Z)-octadecenoic acid + 0.0001 (7Z)-tetradecenoic acid + 0.0001 (9E)-tetradecenoic acid + 0.0001 (9Z,12Z,15Z,18Z)-TTA + 0.0001 (9Z,12Z,15Z,18Z,21Z)-TPA + 0.0001 10,13,16,19-docosatetraenoic acid + 0.0001 10,13,16-docosatriynoic acid + 0.0001 12,15,18,21-tetracosatetraenoic acid + 0.0001 13,16,19-docosatrienoic acid + 0.0001 7-palmitoleic acid + 0.0001 8,11-eicosadienoic acid + 0.0001 9-eicosenoic acid + 0.0001 9-heptadecylenic acid + 0.0017 adrenic acid + 0.0137 arachidonate + 0.0007 behenic acid + 0.0005 cerotic acid + 0.0001 cis-cetoleic acid + 0.0002 cis-erucic acid + 0.0001 cis-gondoic acid + 0.0001 cis-vaccenic acid + 0.0046 DHA + 0.0025 dihomo-gamma-linolenate + 0.0019 DPA + 0.0011 eicosanoate + 0.0001 elaidate + 0.002 EPA + 0.0048 gamma-linolenate + 0.0001 heneicosanoic acid + 0.0034 lauric acid + 0.0012 lignocerate + 0.071 linoleate + 0.0005 linolenate + 0.0056 margaric acid + 0.0005 mead acid + 0.0283 myristic acid + 0.0003 nervonic acid + 0.0001 nonadecylic acid + 0.3746 oleate + 0.0001 omega-3-arachidonic acid + 0.2949 palmitate + 0.0686 palmitolate + 0.003 pentadecylic acid + 0.0001 physeteric acid + 0.1031 stearate + 0.0001 stearidonic acid + 0.0002 tricosanoic acid + 0.0001 tridecylic acid + 0.0001 ximenic acid in the extracellular. MAR00015, no gene assigned.
- (10Z)-heptadecenoic acid [extracellular] => (10Z)-heptadecenoic acid [cytosol]. MAR00240, encoded by SLC27A6 or FABP3 or SLC27A1 or CD36 or SLC27A3 or FABP2 or FABP1 or FABP7 or FABP5 or SLC27A4 or FABP6 or FABP4 or FABP12 or FABP9.
- (10Z)-heptadecenoic acid [cytosol] + ATP [cytosol] + H2O [cytosol] => (10Z)-heptadecenoic acid [extracellular] + ADP [cytosol] + H+ [cytosol] + Pi [cytosol]. MAR00243, encoded by ABCA1.
- (11Z,14Z)-eicosadienoic acid [extracellular] => (11Z,14Z)-eicosadienoic acid [cytosol]. MAR00428, encoded by SLC27A6 or FABP3 or SLC27A1 or CD36 or SLC27A3 or FABP2 or FABP1 or FABP7 or FABP5 or SLC27A4 or FABP6 or FABP4 or FABP12 or FABP9.
- (11Z,14Z)-eicosadienoic acid [cytosol] + ATP [cytosol] + H2O [cytosol] => (11Z,14Z)-eicosadienoic acid [extracellular] + ADP [cytosol] + H+ [cytosol] + Pi [cytosol]. MAR00431, encoded by ABCA1.
- (11Z,14Z,17Z)-eicosatrienoic acid [extracellular] => (11Z,14Z,17Z)-eicosatrienoic acid [cytosol]. MAR00380, encoded by SLC27A6 or FABP3 or SLC27A1 or CD36 or SLC27A3 or FABP2 or FABP1 or FABP7 or FABP5 or SLC27A4 or FABP6 or FABP4 or FABP12 or FABP9.
- (11Z,14Z,17Z)-eicosatrienoic acid [cytosol] + ATP [cytosol] + H2O [cytosol] => (11Z,14Z,17Z)-eicosatrienoic acid [extracellular] + ADP [cytosol] + H+ [cytosol] + Pi [cytosol]. MAR00383, encoded by ABCA1.
- (13Z)-eicosenoic acid [extracellular] => (13Z)-eicosenoic acid [cytosol]. MAR00288, encoded by SLC27A6 or FABP3 or SLC27A1 or CD36 or SLC27A3 or FABP2 or FABP1 or FABP7 or FABP5 or SLC27A4 or FABP6 or FABP4 or FABP12 or FABP9.
- (13Z)-eicosenoic acid [cytosol] + ATP [cytosol] + H2O [cytosol] => (13Z)-eicosenoic acid [extracellular] + ADP [cytosol] + H+ [cytosol] + Pi [cytosol]. MAR00291, encoded by ABCA1.
- (13Z)-octadecenoic acid [extracellular] => (13Z)-octadecenoic acid [cytosol]. MAR00254, encoded by SLC27A6 or FABP3 or SLC27A1 or CD36 or SLC27A3 or FABP2 or FABP1 or FABP7 or FABP5 or SLC27A4 or FABP6 or FABP4 or FABP12 or FABP9.
- (13Z)-octadecenoic acid [cytosol] + ATP [cytosol] + H2O [cytosol] => (13Z)-octadecenoic acid [extracellular] + ADP [cytosol] + H+ [cytosol] + Pi [cytosol]. MAR00257, encoded by ABCA1.
- (13Z,16Z)-docosadienoic acid [extracellular] => (13Z,16Z)-docosadienoic acid [cytosol]. MAR00432, encoded by SLC27A6 or FABP3 or SLC27A1 or CD36 or SLC27A3 or FABP2 or FABP1 or FABP7 or FABP5 or SLC27A4 or FABP6 or FABP4 or FABP12 or FABP9.
- (13Z,16Z)-docosadienoic acid [cytosol] + ATP [cytosol] + H2O [cytosol] => (13Z,16Z)-docosadienoic acid [extracellular] + ADP [cytosol] + H+ [cytosol] + Pi [cytosol]. MAR00435, encoded by ABCA1.
- (4Z,7Z,10Z,13Z,16Z)-DPA [extracellular] => (4Z,7Z,10Z,13Z,16Z)-DPA [cytosol]. MAR00424, encoded by SLC27A6 or FABP3 or SLC27A1 or CD36 or SLC27A3 or FABP2 or FABP1 or FABP7 or FABP5 or SLC27A4 or FABP6 or FABP4 or FABP12 or FABP9.
- (4Z,7Z,10Z,13Z,16Z)-DPA [cytosol] + ATP [cytosol] + H2O [cytosol] => (4Z,7Z,10Z,13Z,16Z)-DPA [extracellular] + ADP [cytosol] + H+ [cytosol] + Pi [cytosol]. MAR00427, encoded by ABCA1.
- (6Z,9Z)-octadecadienoic acid [extracellular] => (6Z,9Z)-octadecadienoic acid [cytosol]. MAR00274, encoded by SLC27A6 or FABP3 or SLC27A1 or CD36 or SLC27A3 or FABP2 or FABP1 or FABP7 or FABP5 or SLC27A4 or FABP6 or FABP4 or FABP12 or FABP9.
- (6Z,9Z)-octadecadienoic acid [cytosol] + ATP [cytosol] + H2O [cytosol] => (6Z,9Z)-octadecadienoic acid [extracellular] + ADP [cytosol] + H+ [cytosol] + Pi [cytosol]. MAR00277, encoded by ABCA1.
- (6Z,9Z,12Z,15Z,18Z)-TPA [extracellular] => (6Z,9Z,12Z,15Z,18Z)-TPA [cytosol]. MAR00420, encoded by SLC27A6 or FABP3 or SLC27A1 or CD36 or SLC27A3 or FABP2 or FABP1 or FABP7 or FABP5 or SLC27A4 or FABP6 or FABP4 or FABP12 or FABP9.
- (6Z,9Z,12Z,15Z,18Z)-TPA [cytosol] + ATP [cytosol] + H2O [cytosol] => (6Z,9Z,12Z,15Z,18Z)-TPA [extracellular] + ADP [cytosol] + H+ [cytosol] + Pi [cytosol]. MAR00423, encoded by ABCA1.
- (6Z,9Z,12Z,15Z,18Z,21Z)-THA [extracellular] => (6Z,9Z,12Z,15Z,18Z,21Z)-THA [cytosol]. MAR00372, encoded by SLC27A6 or FABP3 or SLC27A1 or CD36 or SLC27A3 or FABP2 or FABP1 or FABP7 or FABP5 or SLC27A4 or FABP6 or FABP4 or FABP12 or FABP9.
- (6Z,9Z,12Z,15Z,18Z,21Z)-THA [cytosol] + ATP [cytosol] + H2O [cytosol] => (6Z,9Z,12Z,15Z,18Z,21Z)-THA [extracellular] + ADP [cytosol] + H+ [cytosol] + Pi [cytosol]. MAR00375, encoded by ABCA1.
- (7Z)-octadecenoic acid [extracellular] => (7Z)-octadecenoic acid [cytosol]. MAR00270, encoded by SLC27A6 or FABP3 or SLC27A1 or CD36 or SLC27A3 or FABP2 or FABP1 or FABP7 or FABP5 or SLC27A4 or FABP6 or FABP4 or FABP12 or FABP9.
- (7Z)-octadecenoic acid [cytosol] + ATP [cytosol] + H2O [cytosol] => (7Z)-octadecenoic acid [extracellular] + ADP [cytosol] + H+ [cytosol] + Pi [cytosol]. MAR00273, encoded by ABCA1.
- (7Z)-tetradecenoic acid [extracellular] => (7Z)-tetradecenoic acid [cytosol]. MAR00203, encoded by SLC27A6 or FABP3 or SLC27A1 or CD36 or SLC27A3 or FABP2 or FABP1 or FABP7 or FABP5 or SLC27A4 or FABP6 or FABP4 or FABP12 or FABP9.
- (7Z)-tetradecenoic acid [cytosol] + ATP [cytosol] + H2O [cytosol] => (7Z)-tetradecenoic acid [extracellular] + ADP [cytosol] + H+ [cytosol] + Pi [cytosol]. MAR00207, encoded by ABCA1.
- (9E)-tetradecenoic acid [extracellular] => (9E)-tetradecenoic acid [cytosol]. MAR00199, encoded by SLC27A6 or FABP3 or SLC27A1 or CD36 or SLC27A3 or FABP2 or FABP1 or FABP7 or FABP5 or SLC27A4 or FABP6 or FABP4 or FABP12 or FABP9.
- (9E)-tetradecenoic acid [cytosol] + ATP [cytosol] + H2O [cytosol] => (9E)-tetradecenoic acid [extracellular] + ADP [cytosol] + H+ [cytosol] + Pi [cytosol]. MAR00202, encoded by ABCA1.
- (9Z,12Z,15Z,18Z)-TTA [extracellular] => (9Z,12Z,15Z,18Z)-TTA [cytosol]. MAR00416, encoded by SLC27A6 or FABP3 or SLC27A1 or CD36 or SLC27A3 or FABP2 or FABP1 or FABP7 or FABP5 or SLC27A4 or FABP6 or FABP4 or FABP12 or FABP9.
- (9Z,12Z,15Z,18Z)-TTA [cytosol] + ATP [cytosol] + H2O [cytosol] => (9Z,12Z,15Z,18Z)-TTA [extracellular] + ADP [cytosol] + H+ [cytosol] + Pi [cytosol]. MAR00419, encoded by ABCA1.
- (9Z,12Z,15Z,18Z,21Z)-TPA [extracellular] => (9Z,12Z,15Z,18Z,21Z)-TPA [cytosol]. MAR00368, encoded by SLC27A6 or FABP3 or SLC27A1 or CD36 or SLC27A3 or FABP2 or FABP1 or FABP7 or FABP5 or SLC27A4 or FABP6 or FABP4 or FABP12 or FABP9.
- (9Z,12Z,15Z,18Z,21Z)-TPA [cytosol] + ATP [cytosol] + H2O [cytosol] => (9Z,12Z,15Z,18Z,21Z)-TPA [extracellular] + ADP [cytosol] + H+ [cytosol] + Pi [cytosol]. MAR00371, encoded by ABCA1.
- 10,13,16,19-docosatetraenoic acid [extracellular] => 10,13,16,19-docosatetraenoic acid [cytosol]. MAR00388, encoded by SLC27A6 or FABP3 or SLC27A1 or CD36 or SLC27A3 or FABP2 or FABP1 or FABP7 or FABP5 or SLC27A4 or FABP6 or FABP4 or FABP12 or FABP9.
- 10,13,16,19-docosatetraenoic acid [cytosol] + ATP [cytosol] + H2O [cytosol] => 10,13,16,19-docosatetraenoic acid [extracellular] + ADP [cytosol] + H+ [cytosol] + Pi [cytosol]. MAR00391, encoded by ABCA1.
- 10,13,16-docosatriynoic acid [extracellular] => 10,13,16-docosatriynoic acid [cytosol]. MAR00436, encoded by SLC27A6 or FABP3 or SLC27A1 or CD36 or SLC27A3 or FABP2 or FABP1 or FABP7 or FABP5 or SLC27A4 or FABP6 or FABP4 or FABP12 or FABP9.
- 10,13,16-docosatriynoic acid [cytosol] + ATP [cytosol] + H2O [cytosol] => 10,13,16-docosatriynoic acid [extracellular] + ADP [cytosol] + H+ [cytosol] + Pi [cytosol]. MAR00439, encoded by ABCA1.
- 12,15,18,21-tetracosatetraenoic acid [extracellular] => 12,15,18,21-tetracosatetraenoic acid [cytosol]. MAR00392, encoded by SLC27A6 or FABP3 or SLC27A1 or CD36 or SLC27A3 or FABP2 or FABP1 or FABP7 or FABP5 or SLC27A4 or FABP6 or FABP4 or FABP12 or FABP9.
- 12,15,18,21-tetracosatetraenoic acid [cytosol] + ATP [cytosol] + H2O [cytosol] => 12,15,18,21-tetracosatetraenoic acid [extracellular] + ADP [cytosol] + H+ [cytosol] + Pi [cytosol]. MAR00395, encoded by ABCA1.
- 13,16,19-docosatrienoic acid [extracellular] => 13,16,19-docosatrienoic acid [cytosol]. MAR00384, encoded by SLC27A6 or FABP3 or SLC27A1 or CD36 or SLC27A3 or FABP2 or FABP1 or FABP7 or FABP5 or SLC27A4 or FABP6 or FABP4 or FABP12 or FABP9.
- 13,16,19-docosatrienoic acid [cytosol] + ATP [cytosol] + H2O [cytosol] => 13,16,19-docosatrienoic acid [extracellular] + ADP [cytosol] + H+ [cytosol] + Pi [cytosol]. MAR00387, encoded by ABCA1.
- 7-palmitoleic acid [extracellular] => 7-palmitoleic acid [cytosol]. MAR00232, encoded by SLC27A6 or FABP3 or SLC27A1 or CD36 or SLC27A3 or FABP2 or FABP1 or FABP7 or FABP5 or SLC27A4 or FABP6 or FABP4 or FABP12 or FABP9.
- 7-palmitoleic acid [cytosol] + ATP [cytosol] + H2O [cytosol] => 7-palmitoleic acid [extracellular] + ADP [cytosol] + H+ [cytosol] + Pi [cytosol]. MAR00235, encoded by ABCA1.
- 8,11-eicosadienoic acid [extracellular] => 8,11-eicosadienoic acid [cytosol]. MAR00300, encoded by SLC27A6 or FABP3 or SLC27A1 or CD36 or SLC27A3 or FABP2 or FABP1 or FABP7 or FABP5 or SLC27A4 or FABP6 or FABP4 or FABP12 or FABP9.
- 8,11-eicosadienoic acid [cytosol] + ATP [cytosol] + H2O [cytosol] => 8,11-eicosadienoic acid [extracellular] + ADP [cytosol] + H+ [cytosol] + Pi [cytosol]. MAR00303, encoded by ABCA1.
- 9-eicosenoic acid [extracellular] => 9-eicosenoic acid [cytosol]. MAR00296, encoded by SLC27A6 or FABP3 or SLC27A1 or CD36 or SLC27A3 or FABP2 or FABP1 or FABP7 or FABP5 or SLC27A4 or FABP6 or FABP4 or FABP12 or FABP9.
- 9-eicosenoic acid [cytosol] + ATP [cytosol] + H2O [cytosol] => 9-eicosenoic acid [extracellular] + ADP [cytosol] + H+ [cytosol] + Pi [cytosol]. MAR00299, encoded by ABCA1.
- 9-heptadecylenic acid [extracellular] => 9-heptadecylenic acid [cytosol]. MAR00244, encoded by SLC27A6 or FABP3 or SLC27A1 or CD36 or SLC27A3 or FABP2 or FABP1 or FABP7 or FABP5 or SLC27A4 or FABP6 or FABP4 or FABP12 or FABP9.
- 9-heptadecylenic acid [cytosol] + ATP [cytosol] + H2O [cytosol] => 9-heptadecylenic acid [extracellular] + ADP [cytosol] + H+ [cytosol] + Pi [cytosol]. MAR00247, encoded by ABCA1.
- adrenic acid [extracellular] => adrenic acid [cytosol]. MAR00412, encoded by SLC27A6 or FABP3 or SLC27A1 or CD36 or SLC27A3 or FABP2 or FABP1 or FABP7 or FABP5 or SLC27A4 or FABP6 or FABP4 or FABP12 or FABP9.
- adrenic acid [cytosol] + ATP [cytosol] + H2O [cytosol] => ADP [cytosol] + adrenic acid [extracellular] + H+ [cytosol] + Pi [cytosol]. MAR00415, encoded by ABCA1.
- adrenic acid [extracellular] + Na+ [extracellular] => adrenic acid [cytosol] + Na+ [cytosol]. MAR08944 (EC 6.2.1.-), encoded by SLC27A6 or SLC27A1 or SLC27A3 or SLC27A4. MetaNetX MNXR99457.
- behenic acid [extracellular] => behenic acid [cytosol]. MAR00312, encoded by SLC27A6 or FABP3 or SLC27A1 or CD36 or SLC27A3 or FABP2 or FABP1 or FABP7 or FABP5 or SLC27A4 or FABP6 or FABP4 or FABP12 or FABP9.
- ATP [cytosol] + behenic acid [cytosol] + H2O [cytosol] => ADP [cytosol] + behenic acid [extracellular] + H+ [cytosol] + Pi [cytosol]. MAR00317, encoded by ABCA1.
- cerotic acid [extracellular] => cerotic acid [cytosol]. MAR00340, encoded by SLC27A6 or FABP3 or SLC27A1 or CD36 or SLC27A3 or FABP2 or FABP1 or FABP7 or FABP5 or SLC27A4 or FABP6 or FABP4 or FABP12 or FABP9.
- ATP [cytosol] + cerotic acid [cytosol] + H2O [cytosol] => ADP [cytosol] + cerotic acid [extracellular] + H+ [cytosol] + Pi [cytosol]. MAR00343, encoded by ABCA1.
- cis-cetoleic acid [extracellular] => cis-cetoleic acid [cytosol]. MAR00322, encoded by SLC27A6 or FABP3 or SLC27A1 or CD36 or SLC27A3 or FABP2 or FABP1 or FABP7 or FABP5 or SLC27A4 or FABP6 or FABP4 or FABP12 or FABP9.
- ATP [cytosol] + cis-cetoleic acid [cytosol] + H2O [cytosol] => ADP [cytosol] + cis-cetoleic acid [extracellular] + H+ [cytosol] + Pi [cytosol]. MAR00325, encoded by ABCA1.
- cis-erucic acid [extracellular] => cis-erucic acid [cytosol]. MAR00318, encoded by SLC27A6 or FABP3 or SLC27A1 or CD36 or SLC27A3 or FABP2 or FABP1 or FABP7 or FABP5 or SLC27A4 or FABP6 or FABP4 or FABP12 or FABP9.
- ATP [cytosol] + cis-erucic acid [cytosol] + H2O [cytosol] => ADP [cytosol] + cis-erucic acid [extracellular] + H+ [cytosol] + Pi [cytosol]. MAR00321, encoded by ABCA1.
- cis-gondoic acid [extracellular] => cis-gondoic acid [cytosol]. MAR00292, encoded by SLC27A6 or FABP3 or SLC27A1 or CD36 or SLC27A3 or FABP2 or FABP1 or FABP7 or FABP5 or SLC27A4 or FABP6 or FABP4 or FABP12 or FABP9.
- ATP [cytosol] + cis-gondoic acid [cytosol] + H2O [cytosol] => ADP [cytosol] + cis-gondoic acid [extracellular] + H+ [cytosol] + Pi [cytosol]. MAR00295, encoded by ABCA1.
- ATP [cytosol] + cis-gondoic acid [extracellular] + H2O [cytosol] => ADP [cytosol] + cis-gondoic acid [cytosol] + H+ [cytosol] + Pi [cytosol]. Transport of 11-Cis-Eicosenoate, Active, encoded by SLC27A5 or SLC27A6 or SLC27A1 or SLC27A2 or SLC27A3 or SLC27A4. PMID 16868315, 17901542, 16357361, 17495600.
- cis-vaccenic acid [extracellular] => cis-vaccenic acid [cytosol]. MAR00258, encoded by SLC27A6 or FABP3 or SLC27A1 or CD36 or SLC27A3 or FABP2 or FABP1 or FABP7 or FABP5 or SLC27A4 or FABP6 or FABP4 or FABP12 or FABP9.
- ATP [cytosol] + cis-vaccenic acid [cytosol] + H2O [cytosol] => ADP [cytosol] + cis-vaccenic acid [extracellular] + H+ [cytosol] + Pi [cytosol]. MAR00261, encoded by ABCA1.
- DHA [extracellular] => DHA [cytosol]. MAR00376, encoded by SLC27A6 or FABP3 or SLC27A1 or CD36 or SLC27A3 or FABP2 or FABP1 or FABP7 or FABP5 or SLC27A4 or FABP6 or FABP4 or FABP12 or FABP9.
- ATP [cytosol] + DHA [cytosol] + H2O [cytosol] => ADP [cytosol] + DHA [extracellular] + H+ [cytosol] + Pi [cytosol]. MAR00379, encoded by ABCA1.
- DHA [extracellular] + Na+ [extracellular] => DHA [cytosol] + Na+ [cytosol]. MAR08945 (EC 6.2.1.-), encoded by SLC27A6 or SLC27A1 or SLC27A3 or SLC27A4. MetaNetX MNXR99458.
- DPA [extracellular] => DPA [cytosol]. MAR00364, encoded by SLC27A6 or FABP3 or SLC27A1 or CD36 or SLC27A3 or FABP2 or FABP1 or FABP7 or FABP5 or SLC27A4 or FABP6 or FABP4 or FABP12 or FABP9.
- ATP [cytosol] + DPA [cytosol] + H2O [cytosol] => ADP [cytosol] + DPA [extracellular] + H+ [cytosol] + Pi [cytosol]. MAR00367, encoded by ABCA1.
- eicosanoate [extracellular] => eicosanoate [cytosol]. MAR00282, encoded by SLC27A6 or FABP3 or SLC27A1 or CD36 or SLC27A3 or FABP2 or FABP1 or FABP7 or FABP5 or SLC27A4 or FABP6 or FABP4 or FABP12 or FABP9.
- ATP [cytosol] + eicosanoate [cytosol] + H2O [cytosol] => ADP [cytosol] + eicosanoate [extracellular] + H+ [cytosol] + Pi [cytosol]. MAR00287, encoded by ABCA1.
- eicosanoate [extracellular] + Na+ [extracellular] => eicosanoate [cytosol] + Na+ [cytosol]. MAR08942 (EC 6.2.1.-), encoded by SLC27A6 or SLC27A1 or SLC27A3 or SLC27A4. MetaNetX MNXR99455.
- ATP [cytosol] + CoA [cytosol] + eicosanoate [extracellular] => AMP [cytosol] + eicosanoyl-CoA [cytosol] + PPi [cytosol]. Uptake of Arachidate, no gene assigned. PMID 10518211, 20086080, 12856180, 26635907. Rhea 46209, 46208; MetaNetX MNXR95919.
- eicosanoyl-CoA [cytosol] <=> eicosanoyl-CoA [peroxisome]. Fatty Acid Intracellular Transport, no gene assigned. MetaNetX MNXR95914.
- elaidate [extracellular] => elaidate [cytosol]. MAR00266, encoded by SLC27A6 or FABP3 or SLC27A1 or CD36 or SLC27A3 or FABP2 or FABP1 or FABP7 or FABP5 or SLC27A4 or FABP6 or FABP4 or FABP12 or FABP9. PMID 12856180, 12883891, 11023036, 1554704, 18021224, 4553030, 793184, 8725559, 8781017, 12739169. MetaNetX MNXR97915.
- ATP [cytosol] + elaidate [cytosol] + H2O [cytosol] => ADP [cytosol] + elaidate [extracellular] + H+ [cytosol] + Pi [cytosol]. MAR00269, encoded by ABCA1. PMID 16858612. MetaNetX MNXR105491.
- EPA [extracellular] => EPA [cytosol]. MAR00360, encoded by SLC27A6 or FABP3 or SLC27A1 or CD36 or SLC27A3 or FABP2 or FABP1 or FABP7 or FABP5 or SLC27A4 or FABP6 or FABP4 or FABP12 or FABP9.
- ATP [cytosol] + EPA [cytosol] + H2O [cytosol] => ADP [cytosol] + EPA [extracellular] + H+ [cytosol] + Pi [cytosol]. MAR00363, encoded by ABCA1.
- EPA [cytosol] <=> EPA [peroxisome]. MAR02575, no gene assigned.
- EPA [cytosol] <=> EPA [nucleus]. MAR02564, no gene assigned.
- EPA + H+ + NADPH + O2 => (18R)-HEPE + H2O + NADP+ in the cytosol. MAR02585 (EC 1.14.99.1), encoded by PTGS2 or PTGS1.
- (18R)-HEPE [cytosol] + ATP [cytosol] + H2O [cytosol] => ADP [cytosol] + H+ [cytosol] + Pi [cytosol] + (18R)-HEPE [extracellular]. Transport (ATP-Dependent) into Extracellular Space (EC 3.6.3.44), encoded by ABCC1 or ABCC4. PMID 18353444, 23945567.
- EPA [cytosol] <=> EPA [endoplasmic reticulum]. MAR02569, no gene assigned.
- heneicosanoic acid [extracellular] => heneicosanoic acid [cytosol]. MAR00308, encoded by SLC27A6 or FABP3 or SLC27A1 or CD36 or SLC27A3 or FABP2 or FABP1 or FABP7 or FABP5 or SLC27A4 or FABP6 or FABP4 or FABP12 or FABP9.
- ATP [cytosol] + H2O [cytosol] + heneicosanoic acid [cytosol] => ADP [cytosol] + H+ [cytosol] + heneicosanoic acid [extracellular] + Pi [cytosol]. MAR00311, encoded by ABCA1.
- lauric acid [extracellular] => lauric acid [cytosol]. MAR00187, encoded by SLC27A6 or FABP3 or SLC27A1 or CD36 or SLC27A3 or FABP2 or FABP1 or FABP7 or FABP5 or SLC27A4 or FABP6 or FABP4 or FABP12 or FABP9. PMID 12856180, 12883891, 11023036, 1554704, 18021224, 4553030, 793184, 8725559, 8781017, 12739169. MetaNetX MNXR97211.
- ATP [cytosol] + H2O [cytosol] + lauric acid [cytosol] => ADP [cytosol] + H+ [cytosol] + lauric acid [extracellular] + Pi [cytosol]. MAR00190, encoded by CA12 or CA2 or CA9 or CA14 or CA6 or CA1 or NAE1 or CA3 or ABCA1 or AP1G1 or CA4 or CA7 or CA5B or CA5A or CA13. PMID 16858612. MetaNetX MNXR105499.
- lignocerate [extracellular] => lignocerate [cytosol]. MAR00330, encoded by SLC27A6 or FABP3 or SLC27A1 or CD36 or SLC27A3 or FABP2 or FABP1 or FABP7 or FABP5 or SLC27A4 or FABP6 or FABP4 or FABP12 or FABP9. PMID 12856180, 12883891, 11023036, 1554704, 18021224, 4553030, 793184, 8725559, 8781017, 12739169. MetaNetX MNXR101065.
- ATP [cytosol] + H2O [cytosol] + lignocerate [cytosol] => ADP [cytosol] + H+ [cytosol] + lignocerate [extracellular] + Pi [cytosol]. MAR00335, encoded by ABCA1. PMID 16858612. MetaNetX MNXR105494.
- lignocerate [extracellular] + Na+ [extracellular] => lignocerate [cytosol] + Na+ [cytosol]. MAR08946 (EC 6.2.1.-), encoded by SLC27A6 or SLC27A1 or SLC27A3 or SLC27A4. MetaNetX MNXR99459.
- ATP [cytosol] + CoA [cytosol] + lignocerate [extracellular] => AMP [cytosol] + PPi [cytosol] + tetracosanoyl-CoA [cytosol]. Lignocerate Transport by FATP, encoded by SLC27A1 or SLC27A2.
- tetracosanoyl-CoA [cytosol] <=> tetracosanoyl-CoA [peroxisome]. MAR03019, encoded by ABCD1.
- ATP [cytosol] + H2O [cytosol] + tetracosanoyl-CoA [cytosol] => ADP [cytosol] + H+ [cytosol] + Pi [cytosol] + tetracosanoyl-CoA [peroxisome]. Transport of Lignocericyl Coenzyme A from Cytosol to Peroxisome., encoded by ABCD1 and ABCD2. PMID 17039367, 11248239, 18854420. MetaNetX MNXR101061.
- linoleate [extracellular] => linoleate [cytosol]. MAR00396, encoded by SLC27A6 or FABP3 or SLC27A1 or CD36 or SLC27A3 or FABP2 or FABP1 or FABP7 or FABP5 or SLC27A4 or FABP6 or FABP4 or FABP12 or FABP9. PMID 12883891, 12856180, 11023036, 1554704, 18021224, 4553030, 793184, 8725559, 8781017, 12739169. MetaNetX MNXR101107.
- ATP [cytosol] + H2O [cytosol] + linoleate [cytosol] => ADP [cytosol] + H+ [cytosol] + linoleate [extracellular] + Pi [cytosol]. MAR00399, encoded by ABCA1. PMID 16858612. MetaNetX MNXR105490.
- ATP [cytosol] + CoA [cytosol] + linoleate [extracellular] => AMP [cytosol] + linoleoyl-CoA [cytosol] + PPi [cytosol]. Uptake of Linoleic Acid, encoded by SLC27A4. PMID 10518211, 20086080, 12856180, 26635907. MetaNetX MNXR101075.
- ATP [cytosol] + H2O [cytosol] + linoleoyl-CoA [cytosol] => ADP [cytosol] + H+ [cytosol] + linoleoyl-CoA [peroxisome] + Pi [cytosol]. MAR03013, encoded by IDH3G or PDZD4 or ABCD1 or SLC6A8 or PNCK or SRPK3 or BCAP31. PMID 18619829. MetaNetX MNXR106314.
- linoleoyl-CoA [cytosol] <=> linoleoyl-CoA [endoplasmic reticulum]. Transport Reaction (EC 2.3.1.15), no gene assigned. PMID 17466261. MetaNetX MNXR105455.
- margaric acid [extracellular] => margaric acid [cytosol]. MAR00236, encoded by SLC27A6 or FABP3 or SLC27A1 or CD36 or SLC27A3 or FABP2 or FABP1 or FABP7 or FABP5 or SLC27A4 or FABP6 or FABP4 or FABP12 or FABP9.
- ATP [cytosol] + H2O [cytosol] + margaric acid [cytosol] => ADP [cytosol] + H+ [cytosol] + margaric acid [extracellular] + Pi [cytosol]. MAR00239, encoded by ABCA1.
- mead acid [extracellular] => mead acid [cytosol]. MAR00304, encoded by SLC27A6 or FABP3 or SLC27A1 or CD36 or SLC27A3 or FABP2 or FABP1 or FABP7 or FABP5 or SLC27A4 or FABP6 or FABP4 or FABP12 or FABP9.
- ATP [cytosol] + H2O [cytosol] + mead acid [cytosol] => ADP [cytosol] + H+ [cytosol] + mead acid [extracellular] + Pi [cytosol]. MAR00307, encoded by ABCA1.
- myristic acid [extracellular] => myristic acid [cytosol]. MAR00195, encoded by SLC27A6 or FABP3 or SLC27A1 or CD36 or SLC27A3 or FABP2 or FABP1 or FABP7 or FABP5 or SLC27A4 or FABP6 or FABP4 or FABP12 or FABP9. PMID 12856180, 12883891, 11023036, 1554704, 18021224, 4553030, 793184, 8725559, 8781017, 12739169.
- ATP [cytosol] + H2O [cytosol] + myristic acid [cytosol] => ADP [cytosol] + H+ [cytosol] + myristic acid [extracellular] + Pi [cytosol]. MAR00198, encoded by ABCA1. PMID 16858612. MetaNetX MNXR105500.
- ATP [cytosol] + CoA [cytosol] + myristic acid [extracellular] => AMP [cytosol] + myristoyl-CoA [cytosol] + PPi [cytosol]. Uptake of Hexadecanoate, no gene assigned. PMID 10518211, 20086080, 12856180, 26635907. MetaNetX MNXR104970.
- SMCFA-blood-pool => 0.125 butyrate + 0.125 decanoic acid + 0.125 heptylic acid + 0.125 hexanoic acid + 0.125 nonanoic acid + 0.125 octanoic acid + 0.125 undecylic acid + 0.125 valeric acid in the extracellular. MAR00017, no gene assigned.
- decanoic acid [extracellular] <=> decanoic acid [cytosol]. MAR00179, encoded by SLC27A6 or FABP3 or SLC27A1 or CD36 or SLC27A3 or FABP2 or FABP1 or FABP7 or FABP5 or SLC27A4 or FABP6 or FABP4 or FABP12 or FABP9. PMID 12856180, 12883891, 11023036, 1554704, 18021224, 4553030, 793184, 8725559, 8781017, 12739169.
- ATP [cytosol] + decanoic acid [cytosol] + H2O [cytosol] => ADP [cytosol] + decanoic acid [extracellular] + H+ [cytosol] + Pi [cytosol]. ATP-Binding Cassette (ABC) Tcdb:3.A.1.211.1 (EC 1.3.1.27), encoded by ABCA1. PMID 16858612. MetaNetX MNXR105498.
- heptylic acid [extracellular] <=> heptylic acid [cytosol]. MAR00170, encoded by SLC27A6 or FABP3 or SLC27A1 or CD36 or SLC27A3 or FABP2 or FABP1 or FABP7 or FABP5 or SLC27A4 or FABP6 or FABP4 or FABP12 or FABP9.
- hexanoic acid [extracellular] <=> hexanoic acid [cytosol]. MAR00167, encoded by SLC27A6 or FABP3 or SLC27A1 or CD36 or SLC27A3 or FABP2 or FABP1 or FABP7 or FABP5 or SLC27A4 or FABP6 or FABP4 or FABP12 or FABP9.
- hexanoic acid [mitochondria] <=> hexanoic acid [cytosol]. Transport of Hexanoate (N-C6:0), Mitochondrial, no gene assigned.
- hexanoic acid [peroxisome] <=> hexanoic acid [cytosol]. Transport of Hexanoate (N-C6:0), Peroxisome, no gene assigned.
- nonanoic acid [extracellular] <=> nonanoic acid [cytosol]. MAR00176, encoded by SLC27A6 or FABP3 or SLC27A1 or CD36 or SLC27A3 or FABP2 or FABP1 or FABP7 or FABP5 or SLC27A4 or FABP6 or FABP4 or FABP12 or FABP9.
- octanoic acid [extracellular] <=> octanoic acid [cytosol]. MAR00173, encoded by SLC27A6 or FABP3 or SLC27A1 or CD36 or SLC27A3 or FABP2 or FABP1 or FABP7 or FABP5 or SLC27A4 or FABP6 or FABP4 or FABP12 or FABP9.
- undecylic acid [extracellular] <=> undecylic acid [cytosol]. MAR00183, encoded by SLC27A6 or FABP3 or SLC27A1 or CD36 or SLC27A3 or FABP2 or FABP1 or FABP7 or FABP5 or SLC27A4 or FABP6 or FABP4 or FABP12 or FABP9.
- valeric acid [extracellular] <=> valeric acid [cytosol]. MAR00164, encoded by SLC27A6 or FABP3 or SLC27A1 or CD36 or SLC27A3 or FABP2 or FABP1 or FABP7 or FABP5 or SLC27A4 or FABP6 or FABP4 or FABP12 or FABP9.
- cholesterol-ester pool [extracellular] => cholesterol-ester pool [lysosome]. MAR00019, encoded by SCARB1.
- cholesterol-ester pool [lysosome] => cholesterol-ester pool [endoplasmic reticulum]. MAR03597, no gene assigned.
- cholesterol-ester pool [cytosol] <=> cholesterol-ester pool [endoplasmic reticulum]. MAR00020, no gene assigned.
- (3R)-phytanic acid [extracellular] <=> (3R)-phytanic acid [cytosol]. MAR00440 (EC 1.14.99.1), no gene assigned. MetaNetX MNXR102660.
- (3R)-phytanic acid [cytosol] => (3R)-phytanic acid [peroxisome]. MAR03478, no gene assigned.
- ATP [cytosol] + bile-PC pool [cytosol] + H2O [cytosol] => ADP [cytosol] + bile-PC pool [extracellular] + H+ [cytosol] + Pi [cytosol]. MAR00470, encoded by ABCB4. PMID 12663868, 16622704, 17404808. MetaNetX MNXR102419.
- glucosylceramide pool [cytosol] <=> glucosylceramide pool [extracellular]. MAR00770, encoded by GLTP.
- ATP [Golgi apparatus] + glucosylceramide pool [extracellular] + H2O [Golgi apparatus] => ADP [Golgi apparatus] + glucosylceramide pool [Golgi apparatus] + H+ [Golgi apparatus] + Pi [Golgi apparatus]. Endocytosis of Glucosylceramide, no gene assigned.
- glucosylceramide pool [cytosol] <=> glucosylceramide pool [Golgi apparatus]. MAR08146, encoded by CERT1. MetaNetX MNXR96646.
- glucosylceramide pool [Golgi apparatus] => glucosylceramide pool [extracellular]. Vesicle Transport of Glucosylceramide from Golgi to Extracellular, no gene assigned.
- ATP [lysosome] + glucosylceramide pool [extracellular] + H2O [lysosome] => ADP [lysosome] + glucosylceramide pool [lysosome] + H+ [lysosome] + Pi [lysosome]. Endocytosis of Glucosylceramide, no gene assigned.
- glucosylceramide pool [cytosol] <=> glucosylceramide pool [lysosome]. MAR00769, no gene assigned.
- sphingosine-1-phosphate [cytosol] <=> sphingosine-1-phosphate [extracellular]. MAR00782, no gene assigned. MetaNetX MNXR100152.
- D-lactate [extracellular] + H+ [extracellular] => D-lactate [cytosol] + H+ [cytosol]. MAR03858, encoded by SLC16A8 or SLC16A6 or SLC16A7 or SLC16A3 or SLC16A1 or SLC16A4 or SLC16A5.
- D-lactate [cytosol] + H+ [cytosol] <=> D-lactate [mitochondria] + H+ [mitochondria]. MAR08513, encoded by SLC16A1. MetaNetX MNXR97503.
- O2- [cytosol] <=> O2- [extracellular]. MAR03959, no gene assigned. MetaNetX MNXR102089.
- ATP + H2O => ADP + H+ + Pi in the cytosol. ATP phosphohydrolase, no gene assigned. Rhea 13066, 13065; KEGG R00086.
- pyridoxal [cytosol] <=> pyridoxal [extracellular]. MAR04062, no gene assigned. PMID 14977409, 4469603. Rhea 28465, 28462; MetaNetX MNXR103370.
- pyridoxal-phosphate [cytosol] <=> pyridoxal-phosphate [extracellular]. MAR04063, no gene assigned. PMID 14977409. MetaNetX MNXR103359.
- xanthurenate [cytosol] <=> xanthurenate [extracellular]. MAR04249, no gene assigned. PMID 18124509, 6027578. MetaNetX MNXR105432.
- methylimidazoleacetic acid [cytosol] <=> methylimidazoleacetic acid [extracellular]. MAR04432, no gene assigned. MetaNetX MNXR94920.
- adenine [cytosol] <=> adenine [extracellular]. MAR04847, encoded by SLC29A2. PMID 12838422, 168203, 3728675, 8438778, 12006583, 14747464, 16595656, 17187757, 17279066, 6778226, 7479738, 7419607, 1260500. MetaNetX MNXR95445.
- NH3 [cytosol] <=> NH3 [extracellular]. MAR04873, encoded by RHAG. PMID 3888072. MetaNetX MNXR101951.
- uracil [cytosol] <=> uracil [extracellular]. MAR04882, encoded by SLC29A2. PMID 12838422, 168203, 3728675, 8438778, 12006583, 14747464, 16595656, 17187757, 17279066, 6778226, 7479738, 7419607, 1260500. Rhea 27320, 27318; MetaNetX MNXR105147.
- H2O [cytosol] <=> H2O [extracellular]. MAR04885, encoded by AQP6 or SLC5A1 or AQP8 or AQP10 or AQP5 or AQP7 or AQP3 or AQP2 or AQP4 or AQP1. PMID 3888072, 4684694. Rhea 29670, 29667; MetaNetX MNXR98641.
- O2 [cytosol] <=> O2 [extracellular]. MAR04896, no gene assigned. MetaNetX MNXR102090.
- 3 Na+ [extracellular] + Pi [extracellular] => 3 Na+ [cytosol] + Pi [cytosol]. MAR04910, encoded by SLC17A2 or SLC17A3 or SLC17A1 or SLC34A1 or SLC17A4 or SLC34A2 or SLC20A1 or SLC20A2. PMID 12750889, 12759754, 12806205, 12811560. MetaNetX MNXR102874.
- 2 Na+ [extracellular] + Pi [extracellular] => 2 Na+ [cytosol] + Pi [cytosol]. MAR04912, encoded by SLC20A1 or SLC20A2 or SLC34A3. MetaNetX MNXR102876.
- CO2 [cytosol] <=> CO2 [extracellular]. MAR04919, no gene assigned. PMID 3888072, 911815. MetaNetX MNXR96810.
- 3 Na+ [extracellular] + succinate [extracellular] => 3 Na+ [cytosol] + succinate [cytosol]. MAR04938, encoded by SLC13A3. PMID 12739168, 12915942. MetaNetX MNXR104625.
- 2 Na+ [extracellular] + succinate [extracellular] => 2 Na+ [cytosol] + succinate [cytosol]. MAR04939, encoded by SLC13A2. MetaNetX MNXR104624.
- acetaldehyde [cytosol] <=> acetaldehyde [extracellular]. MAR04948, no gene assigned. MetaNetX MNXR95212.
- urea [cytosol] <=> urea [extracellular]. MAR04949, encoded by AQP9 or SLC14A2 or SLC14A1. PMID 10505683, 10747366, 11546670, 12571750, 12856182, 8514890, 9124577. Rhea 32802, 32799; MetaNetX MNXR105156.
- H2O [cytosol] + urea [cytosol] <=> H2O [extracellular] + urea [extracellular]. MAR08861, encoded by SLC14A2 or SLC14A1. MetaNetX MNXR105156.
- nicotinamide [cytosol] <=> nicotinamide [extracellular]. MAR04969, no gene assigned. PMID 17928533. MetaNetX MNXR101918.
- thymine [cytosol] <=> thymine [extracellular]. MAR04980, encoded by SLC29A2. PMID 12838422, 168203, 3728675, 8438778, 12006583, 14747464, 16595656, 17187757, 17279066, 6778226, 7479738, 7419607, 1260500. MetaNetX MNXR104853.
- guanine [cytosol] <=> guanine [extracellular]. MAR04985, encoded by SLC29A2. PMID 12838422, 168203, 3728675, 8438778, 12006583, 14747464, 16595656, 17187757, 17279066, 6778226, 7479738, 7419607, 1260500. MetaNetX MNXR100465.
- H2S [cytosol] <=> H2S [extracellular]. MAR04990, no gene assigned. MetaNetX MNXR105404.
- pyridoxine [cytosol] <=> pyridoxine [extracellular]. MAR04993, no gene assigned. PMID 14977409. Rhea 28473, 28470; MetaNetX MNXR103364.
- spermidine [cytosol] <=> spermidine [extracellular]. MAR04994, encoded by SLC22A1. PMID 1526979. Rhea 35042, 35039; MetaNetX MNXR104495.
- glucosamine [extracellular] => glucosamine [cytosol]. MAR04996, encoded by SLC2A1 or SLC2A2 or SLC2A4. PMID 12750891. MetaNetX MNXR100035.
- ethanol [cytosol] <=> ethanol [extracellular]. MAR05000, no gene assigned. Rhea 35270, 35267; MetaNetX MNXR97980.
- ribitol [cytosol] <=> ribitol [extracellular]. MAR05002, no gene assigned. PMID 15234337. MetaNetX MNXR103438.
- bilirubin [extracellular] + Na+ [extracellular] => bilirubin [cytosol] + Na+ [cytosol]. MAR05005, encoded by CP. PMID 11023036, 1554704, 18021224, 4553030, 8725559. MetaNetX MNXR105407.
- NO [cytosol] <=> NO [extracellular]. MAR05009, no gene assigned. MetaNetX MNXR101998.
- pyridoxamine [cytosol] <=> pyridoxamine [extracellular]. MAR05010, no gene assigned. PMID 14977409. Rhea 28469, 28466; MetaNetX MNXR103358.
- methylglyoxal [cytosol] <=> methylglyoxal [extracellular]. MAR05011, no gene assigned. MetaNetX MNXR101755.
- D-3-amino-isobutanoate [cytosol] => D-3-amino-isobutanoate [extracellular]. MAR05020, no gene assigned.
- NH4+ [cytosol] <=> NH4+ [extracellular]. MAR05023, encoded by RHAG. Rhea 28750, 28747; MetaNetX MNXR101951.
- albumin [cytosol] <=> albumin [extracellular]. MAR05198, no gene assigned. PMID 15843442, 2396980, 3578517, 9160046.
- albumin [extracellular] => albumin [lysosome]. MAR05197, no gene assigned. PMID 15843442, 2396980, 3578517, 9160046.
- antichymotrypsin [cytosol] <=> antichymotrypsin [extracellular]. MAR05200, no gene assigned.
- antichymotrypsin [extracellular] => antichymotrypsin [lysosome]. MAR05199, no gene assigned.
- antitrypsin [cytosol] <=> antitrypsin [extracellular]. MAR05202, no gene assigned. PMID 12023832, 15843442, 2396980, 3578517, 7544533, 9160046.
- antitrypsin [extracellular] => antitrypsin [lysosome]. MAR05201, no gene assigned. PMID 12023832, 15843442, 2396980, 3578517, 7544533, 9160046.
- apoA1 [cytosol] <=> apoA1 [extracellular]. MAR05206, no gene assigned. PMID 15976321, 16680030. MetaNetX MNXR105391.
- apoA1 [extracellular] => apoA1 [lysosome]. MAR05204, no gene assigned. PMID 12006608.
- fibrinogen [cytosol] <=> fibrinogen [extracellular]. MAR05213, no gene assigned. PMID 10766195, 11460506, 18676163, 2695254.
- fibrinogen [extracellular] => fibrinogen [lysosome]. MAR05212, no gene assigned. PMID 10766195, 11460506, 18676163, 2695254.
- haptoglobin [cytosol] <=> haptoglobin [extracellular]. MAR05215, no gene assigned.
- haptoglobin [extracellular] => haptoglobin [lysosome]. MAR05214, no gene assigned.
- plasminogen [cytosol] <=> plasminogen [extracellular]. MAR05216, no gene assigned.
- plasminogen [extracellular] => plasminogen [lysosome]. MAR05217, no gene assigned.
- prothrombin [cytosol] <=> prothrombin [extracellular]. MAR05219, no gene assigned.
- prothrombin [extracellular] => prothrombin [lysosome]. MAR05218, no gene assigned.
- MAM00186c [cytosol] <=> MAM00186e [extracellular]. MAR05221, no gene assigned.
- MAM00186e [extracellular] => MAM00186l [lysosome]. MAR05220, no gene assigned.

Subsystem: Transport reactions